One subsystem of SR_RA (itsamit/BovineGut), a genome-scale metabolic model of an organism or community that the file does not name: 21 reactions and 28 genes.
The model file names no subsystems; reactions are grouped by the subsystem or pathway that their identifiers have in BiGG, VMH, KEGG or MetaCyc, so a group may be only a fragment of its pathway.

- ATP + D-Ribose ⇌ ribose-5-phosphate + ADP + H+ in the c0sr. ATP:D-ribose 5-phosphotransferase (EC 2.7.1.15), encoded by fig|6666666.1104745.peg.818 or fig|6666666.1104745.peg.857 or fig|6666666.1104745.peg.2093.
- ATP + ribose-5-phosphate ⇌ AMP + H+ + PRPP in the c0sr. ATP D ribose 5 phosphate diphosphotransferase (EC 2.7.6.1), encoded by fig|6666666.1104745.peg.892.
- Glyceraldehyde3-phosphate + Sedoheptulose7-phosphate ⇌ ribose-5-phosphate + D-Xylulose5-phosphate in the c0sr. Sedoheptulose 7 phosphate D glyceraldehyde 3 phosphate glycolaldehyde transferase (EC 2.2.1.1), encoded by fig|6666666.1104745.peg.1234.
- Ribose 1-phosphate ⇌ ribose-5-phosphate in the c0sr. D-Ribose 1,5-phosphomutase (EC 5.4.2.2, 5.4.2.7), encoded by fig|6666666.1104745.peg.2583.
- ribose-5-phosphate ⇌ D-Ribulose5-phosphate in the c0sr. D-ribose-5-phosphate aldose-ketose-isomerase (EC 5.3.1.6), no gene assigned.
- D-Ribulose5-phosphate ⇌ D-Xylulose5-phosphate in the c0sr. D-Ribulose-5-phosphate 3-epimerase (EC 5.1.3.1), encoded by fig|6666666.1104745.peg.2430 or fig|6666666.1104745.peg.190 or fig|6666666.1104745.peg.1726.
- ATP + 2-keto-3-deoxygluconate ⇌ ADP + H+ + 2-Keto-3-deoxy-6-phosphogluconate in the c0sr. ATP:2-dehydro-3-deoxy-D-gluconate 6-phosphotransferase (EC 2.7.1.178, 2.7.1.45), encoded by fig|6666666.1104745.peg.2257.
- 2-Keto-3-deoxy-6-phosphogluconate ⇌ Pyruvate + Glyceraldehyde3-phosphate in the c0sr. 2 dehydro 3 deoxy D gluconate 6 phosphate D glyceraldehyde 3 phosphate lyase (EC 4.1.2.-, 4.1.2.14), encoded by (fig|6666666.1104745.peg.2252) and (fig|6666666.1104745.peg.2252).
- deoxyribose-5-phosphate ⇌ Acetaldehyde + Glyceraldehyde3-phosphate in the c0sr. 2 deoxy D ribose 5 phosphate acetaldehyde lyase D glyceraldehyde 3 phosphate forming (EC 4.1.2.4), encoded by fig|6666666.1104745.peg.2582 or fig|6666666.1104745.peg.860.
- ATP + Glycerate ⇌ ADP + H+ + 2-Phospho-D-glycerate in the c0sr. ATP R glycerate 2 phosphotransferase (EC 2.7.1.-, 2.7.1.165, 2.7.1.31), encoded by fig|6666666.1104745.peg.1572.
- deoxyribose-1-phosphate ⇌ deoxyribose-5-phosphate in the c0sr. 2-Deoxy-D-ribose 1-phosphate 1,5-phosphomutase (EC 5.4.2.7), encoded by fig|6666666.1104745.peg.2583.
- ADP + H+ + deoxyribose-5-phosphate ⇌ Thyminose + ATP in the c0sr. Deoxyribokinase (EC 2.7.1.15), encoded by fig|6666666.1104745.peg.2093 or fig|6666666.1104745.peg.818 or fig|6666666.1104745.peg.857.
- ATP + GLCN ⇌ ADP + H+ + 6-Phospho-D-gluconate in the c0sr. ATP:D-Gluconate 6-phosphotransferase (EC 2.7.1.12), encoded by fig|6666666.1104745.peg.2704 or fig|6666666.1104745.peg.2704.
- NADP + 6-Phospho-D-gluconate → NADPH + CO2 + D-Ribulose5-phosphate in the c0sr. 6-Phospho-D-gluconate:NADP+ 2-oxidoreductase (decarboxylating) (EC 1.1.1.351, 1.1.1.44), encoded by fig|6666666.1104745.peg.2705.
- 2-Keto-3-deoxy-6-phosphogluconate ⇌ Pyruvate + Glyceraldehyde3-phosphate in the c0ra. 2 dehydro 3 deoxy D gluconate 6 phosphate D glyceraldehyde 3 phosphate lyase (EC 4.1.2.-, 4.1.2.14), encoded by (fig|6666666.1104744.peg.206 or fig|6666666.1104744.peg.2355) and (fig|6666666.1104744.peg.206 or fig|6666666.1104744.peg.2355).
- Glyceraldehyde3-phosphate + Sedoheptulose7-phosphate ⇌ D-fructose-6-phosphate + D-Erythrose4-phosphate in the c0ra. sedoheptulose 7 phosphate D glyceraldehyde 3 phosphate glyceronetransferase (EC 2.2.1.2), encoded by fig|6666666.1104744.peg.1749.
- Glyceraldehyde3-phosphate + Sedoheptulose7-phosphate ⇌ ribose-5-phosphate + D-Xylulose5-phosphate in the c0ra. Sedoheptulose 7 phosphate D glyceraldehyde 3 phosphate glycolaldehyde transferase (EC 2.2.1.1), encoded by fig|6666666.1104744.peg.2145 or fig|6666666.1104744.peg.2146.
- ATP + ribose-5-phosphate ⇌ AMP + H+ + PRPP in the c0ra. ATP D ribose 5 phosphate diphosphotransferase (EC 2.7.6.1), encoded by fig|6666666.1104744.peg.1936 or fig|6666666.1104744.peg.2849.
- D-Ribulose5-phosphate ⇌ D-Xylulose5-phosphate in the c0ra. D-Ribulose-5-phosphate 3-epimerase (EC 5.1.3.1), encoded by fig|6666666.1104744.peg.3192 or fig|6666666.1104744.peg.436 or fig|6666666.1104744.peg.4167.
- ATP + Glycerate ⇌ ADP + H+ + 2-Phospho-D-glycerate in the c0ra. ATP R glycerate 2 phosphotransferase (EC 2.7.1.-, 2.7.1.165, 2.7.1.31), encoded by fig|6666666.1104744.peg.3453.
- GLCN + ATP ⇌ 6-Phospho-D-gluconate + ADP + H+ in the c0ra. ATP:D-Gluconate 6-phosphotransferase (EC 2.7.1.12), encoded by fig|6666666.1104744.peg.1377 or fig|6666666.1104744.peg.1377.

Subsystem: Pentose phosphate pathway